One subsystem of SRR9275400.asm1 (Gibbons-Lab/2021_microbiome_course_data), a genome-scale metabolic model of an organism or community that the file does not name: 5 reactions and 4 genes.
The model file names no subsystems; reactions are grouped by the subsystem or pathway that their identifiers have in BiGG, VMH, KEGG or MetaCyc, so a group may be only a fragment of its pathway.

1. Isocitrate:NADP+ oxidoreductase (decarboxylating)
   Isocitrate + Nicotinamide adenine dinucleotide phosphate <-> H+ + Nicotinamide adenine dinucleotide phosphate - reduced + Oxalosuccinate  (cytosol)
   Genes: k79_38_16

2. Oxalosuccinate carboxy-lyase (2-oxoglutarate-forming)
   H+ + Oxalosuccinate -> 2-Oxoglutarate + CO2  (cytosol)
   Genes: k79_38_16

3. Phosphofructokinase (s7p)
   ATP + Sedoheptulose 7-phosphate -> ADP + Sedoheptulose 1,7-bisphosphate + H+  (cytosol)
   Genes: k79_38_21

4. D-ribulokinase (reversible)
   ATP + D-Ribulose -> ADP + D-Ribulose 5-phosphate + H+  (cytosol)
   Genes: k79_170_1

5. Succinate dehydrogenase dehydrogenase (menaquinone 8 as acceptor)
   Flavin adenine dinucleotide oxidized + 2 H+ + Menaquinone 7 + Succinate -> Flavin adenine dinucleotide reduced + Fumarate + Menaquinol 7  (cytosol)
   Genes: k79_68_6

Subsystem: Energy Production and Conversion